One subsystem of Path2Models BMID000000141307, a genome-scale metabolic model of Isoptericola variabilis (strain 225): 26 reactions and 48 genes.
The model assigns no subsystems; reactions are grouped by the KEGG pathway of their KEGG reaction, so a group may be only a fragment of its pathway. Arrows are two-way because the pipeline did not curate directions.

1. D-fructose-1,6-bisphosphate D-glyceraldehyde-3-phosphate-lyase (glycerone-phosphate-forming), EC 4.1.2.13
   D-fructofuranose 1,6-bisphosphate(4-) ⇌ D-glyceraldehyde 3-phosphate + glycerone phosphate  (intracellular)
   Genes: Isova_0308 or MetaCyc_GI39_311_MONOMER

2. 2-dehydro-3-deoxy-D-gluconate-6-phosphate D-glyceraldehyde-3-phosphate-lyase, EC 4.1.2.-, 4.1.2.14
   pyruvate + D-glyceraldehyde 3-phosphate ⇌ 2-dehydro-3-deoxy-6-phosphonato-D-gluconate(3-)  (intracellular)
   Genes: Isova_0454 or MetaCyc_GI39_462_MONOMER

3. ATP:2-dehydro-3-deoxy-D-gluconate 6-phosphotransferase, EC 2.7.1.45
   H(+) + 2-dehydro-3-deoxy-6-phosphonato-D-gluconate(3-) + ADP ⇌ ATP + 2-dehydro-3-deoxy-D-gluconate  (intracellular)
   Genes: Isova_0455

4. 6-Phospho-D-gluconate hydro-lyase(2-dehydro-3-deoxy-6-phospho-D-gluconate-forming), EC 4.2.1.12
   H2O + 2-dehydro-3-deoxy-6-phosphonato-D-gluconate(3-) ⇌ 6-phosphonatooxy-D-gluconate  (intracellular)
   Genes: MetaCyc_GI39_2228_MONOMER

5. 6-phospho-D-gluconate:NADP+ 2-oxidoreductase (decarboxylating), EC 1.1.1.-, 1.1.1.44
   CO(2) + D-ribulose 5-phosphate(2-) + NADPH ⇌ 6-phosphonatooxy-D-gluconate + NADP(+)  (intracellular)
   Genes: Isova_0003 or Isova_1756 or MetaCyc_GI39_3_MONOMER or MetaCyc_GI39_1789_MONOMER

6. 6-Phospho-D-glucono-1,5-lactone lactonohydrolase, EC 3.1.1.31
   H2O + 6-O-phosphono-D-glucono-1,5-lactone ⇌ H(+) + 6-phosphonatooxy-D-gluconate  (intracellular)
   Genes: Isova_1492 or MetaCyc_GI39_1518_MONOMER

7. ATP:D-Gluconate 6-phosphotransferase, EC 2.7.1.12
   H(+) + 6-phosphonatooxy-D-gluconate + ADP ⇌ ATP + D-gluconate  (intracellular)
   Genes: Isova_0726 or Isova_2540 or MetaCyc_GI39_738_MONOMER or MetaCyc_GI39_2587_MONOMER

8. D-Glucono-1,5-lactone lactonohydrolase, EC 3.1.1.17
   H2O + D-glucono-1,5-lactone ⇌ H(+) + D-gluconate  (intracellular)

9. D-glucose-6-phosphate:NADP+ 1-oxidoreductase, EC 1.1.1.49
   H(+) + 6-O-phosphono-D-glucono-1,5-lactone + NADPH ⇌ NADP(+) + beta-D-glucose 6-phosphate(2-)  (intracellular)
   Genes: Isova_1494 or MetaCyc_GI39_1519_MONOMER or MetaCyc_GI39_1520_MONOMER

10. alpha-D-Glucose 6-phosphate ketol-isomerase, EC 5.1.3.15, 5.3.1.9
   alpha-D-glucose 6-phosphate(2-) ⇌ beta-D-glucose 6-phosphate(2-)  (intracellular)
   Genes: Isova_2819

11. 2-deoxy-D-ribose-5-phosphate acetaldehyde-lyase (D-glyceraldehyde-3-phosphate-forming), EC 4.1.2.4
   D-glyceraldehyde 3-phosphate + acetaldehyde ⇌ 2-deoxy-D-ribofuranose 5-phosphate(2-)  (intracellular)
   Genes: Isova_0973 or MetaCyc_GI39_986_MONOMER

12. R02750, EC 2.7.1.15
   H(+) + 2-deoxy-D-ribofuranose 5-phosphate(2-) + ADP ⇌ ATP + Deoxyribose  (intracellular)
   Genes: Isova_0167 or Isova_1719

13. 2-deoxy-D-ribose 1-phosphate 1,5-phosphomutase, EC 5.4.2.7
   2-deoxy-alpha-D-ribose 1-phosphate(2-) ⇌ 2-deoxy-D-ribofuranose 5-phosphate(2-)  (intracellular)
   Genes: MetaCyc_GI39_989_MONOMER

14. Sedoheptulose-7-phosphate:D-glyceraldehyde-3-phosphate glycolaldehyde transferase, EC 2.2.1.1
   sedoheptulose 7-phosphate(2-) + D-glyceraldehyde 3-phosphate ⇌ D-xylulose 5-phosphate(2-) + D-ribose 5-phosphate  (intracellular)
   Genes: Isova_0247 or Isova_0248 or Isova_1496 or Isova_1730 or Isova_1731 or MetaCyc_GI39_250_MONOMER or MetaCyc_GI39_1522_MONOMER or MetaCyc_GI39_1757_MONOMER

15. ATP:D-ribose-5-phosphate diphosphotransferase, EC 2.7.6.1
   H(+) + AMP + 5-phosphoribosyl diphosphate ⇌ ATP + D-ribose 5-phosphate  (intracellular)
   Genes: Isova_2504 or MetaCyc_GI39_2549_MONOMER

16. ATP:D-ribose 5-phosphotransferase, EC 2.7.1.15
   H(+) + ADP + D-ribose 5-phosphate ⇌ ATP + beta-D-ribose  (intracellular)
   Genes: Isova_0167 or Isova_1719

17. D-ribose-5-phosphate aldose-ketose-isomerase, EC 5.3.1.20, 5.3.1.6
   D-ribulose 5-phosphate(2-) ⇌ D-ribose 5-phosphate  (intracellular)
   Genes: Isova_1069 or MetaCyc_GI39_1088_MONOMER

18. D-Ribose 1,5-phosphomutase, EC 5.4.2.2, 5.4.2.7
   alpha-D-ribose 1-phosphate(2-) ⇌ D-ribose 5-phosphate  (intracellular)
   Genes: Isova_0234

19. D-Ribulose-5-phosphate 3-epimerase, EC 5.1.3.1
   D-xylulose 5-phosphate(2-) ⇌ D-ribulose 5-phosphate(2-)  (intracellular)
   Genes: Isova_1591 or MetaCyc_GI39_1618_MONOMER

20. D-Fructose 6-phosphate:D-glyceraldehyde-3-phosphate glycolaldehyde transferase, EC 2.2.1.1
   D-xylulose 5-phosphate(2-) + D-erythrose 4-phosphate(2-) ⇌ D-glyceraldehyde 3-phosphate + beta-D-fructofuranose 6-phosphate(2-)  (intracellular)
   Genes: Isova_0247 or Isova_0248 or Isova_1496 or Isova_1730 or Isova_1731 or MetaCyc_GI39_250_MONOMER or MetaCyc_GI39_1522_MONOMER or MetaCyc_GI39_1757_MONOMER

21. sedoheptulose-7-phosphate:D-glyceraldehyde-3-phosphate glyceronetransferase, EC 2.2.1.2
   D-erythrose 4-phosphate(2-) + beta-D-fructofuranose 6-phosphate(2-) ⇌ sedoheptulose 7-phosphate(2-) + D-glyceraldehyde 3-phosphate  (intracellular)
   Genes: Isova_1495 or MetaCyc_GI39_1521_MONOMER

22. D-Xylulose 5-phosphate D-glyceraldehyde-3-phosphate-lyase (adding phosphate; acetyl-phosphate-forming), EC 4.1.2.22, 4.1.2.9
   H2O + acetyl phosphate(2-) + D-glyceraldehyde 3-phosphate ⇌ D-xylulose 5-phosphate(2-) + phosphate  (intracellular)
   Genes: Isova_0730 or MetaCyc_GI39_742_MONOMER

23. alpha-D-Glucose 6-phosphate ketol-isomerase, EC 5.3.1.9
   beta-D-fructofuranose 6-phosphate(2-) ⇌ alpha-D-glucose 6-phosphate(2-)  (intracellular)
   Genes: Isova_2819 or MetaCyc_GI39_2871_MONOMER

24. ATP:D-fructose-6-phosphate 1-phosphotransferase, EC 2.7.1.11
   H(+) + D-fructofuranose 1,6-bisphosphate(4-) + ADP ⇌ ATP + beta-D-fructofuranose 6-phosphate(2-)  (intracellular)
   Genes: MetaCyc_GI39_1847_MONOMER

25. D-Fructose-1,6-bisphosphate 1-phosphohydrolase, EC 3.1.3.11
   H2O + D-fructofuranose 1,6-bisphosphate(4-) ⇌ beta-D-fructofuranose 6-phosphate(2-) + phosphate  (intracellular)
   Genes: MetaCyc_GI39_2424_MONOMER

26. ATP:(R)-glycerate 2-phosphotransferase, EC 2.7.1.165, 2.7.1.31
   H(+) + 2-phospho-D-glycerate + ADP ⇌ D-glycerate + ATP  (intracellular)
   Genes: MetaCyc_GI39_2501_MONOMER

Genes: Isova_0308, MetaCyc_GI39_311_MONOMER, Isova_2819, MetaCyc_GI39_2871_MONOMER, Isova_0454, MetaCyc_GI39_462_MONOMER, Isova_0167, Isova_1719, Isova_0973, MetaCyc_GI39_986_MONOMER, Isova_2504, MetaCyc_GI39_2549_MONOMER, Isova_0247, Isova_0248, Isova_1496, Isova_1730, Isova_1731, MetaCyc_GI39_250_MONOMER, MetaCyc_GI39_1522_MONOMER, MetaCyc_GI39_1757_MONOMER, Isova_1069, MetaCyc_GI39_1088_MONOMER, Isova_1591, MetaCyc_GI39_1618_MONOMER, Isova_0003, Isova_1756, MetaCyc_GI39_3_MONOMER, MetaCyc_GI39_1789_MONOMER, Isova_1492, MetaCyc_GI39_1518_MONOMER, Isova_1494, MetaCyc_GI39_1519_MONOMER, MetaCyc_GI39_1520_MONOMER, Isova_0455, Isova_0726, Isova_2540, MetaCyc_GI39_738_MONOMER, MetaCyc_GI39_2587_MONOMER, Isova_1495, MetaCyc_GI39_1521_MONOMER, Isova_0234, Isova_0730, MetaCyc_GI39_742_MONOMER, MetaCyc_GI39_1847_MONOMER, MetaCyc_GI39_2228_MONOMER, MetaCyc_GI39_2424_MONOMER, MetaCyc_GI39_2501_MONOMER, MetaCyc_GI39_989_MONOMER

Subsystem: Pentose phosphate pathway